Clostridioides difficile 630_GCF_000009205.2.seed (wupeng1998/PEAR): Arginine and proline metabolism
Organism: Clostridioides difficile 630
22 reactions and 24 genes.
The model file names no subsystems; reactions are grouped by the subsystem or pathway that their identifiers have in BiGG, VMH, KEGG or MetaCyc, so a group may be only a fragment of its pathway.

reaction | equation | compartment | EC | gene rule | PMID
N2-Acetyl-L-ornithine:2-oxoglutarate aminotransferase | 2-Oxoglutarate + N-Acetylornithine <-> L-Glutamate + 2-Acetamido-5-oxopentanoate | cytosol | 2.6.1.11 | WP_011861434.1 | -
Acetyl-CoA:L-glutamate N-acetyltransferase | Acetyl-CoA + L-Glutamate -> CoA + H+ + N-Acetyl-L-glutamate | cytosol | 2.3.1.1 | argJ or KNZ77_RS09495 or WP_009893498.1 or WP_003438593.1 or KNZ77_RS10360 | -
N2-Acetyl-L-ornithine:L-glutamate N-acetyltransferase | L-Glutamate + N-Acetylornithine <-> Ornithine + N-Acetyl-L-glutamate | cytosol | 2.3.1.35 | argJ | -
L-ornithine ammonia-lyase (cyclizing; L-proline-forming) | Ornithine -> NH3 + L-Proline | cytosol | 4.3.1.12 | KNZ77_RS03015 | -
L-Proline:NADP+ 5-oxidoreductase | NADP + L-Proline <-> NADPH + 2 H+ + 1-Pyrroline-5-carboxylate | cytosol | 1.5.1.2 | proC or WP_009898446.1 | -
L-Proline:NAD+ 5-oxidoreductase | NAD + L-Proline <-> NADH + 2 H+ + 1-Pyrroline-5-carboxylate | cytosol | 1.5.1.2 | proC or WP_009898446.1 | -
proline racemase | L-Proline <-> D-Proline | cytosol | 5.1.1.4 | KNZ77_RS16095 | -
5-Aminopentanoate:lipoate oxidoreductase (cyclizing) | 5-Aminopentanoate + Lipoate <-> D-Proline + Dihydrolipoate | cytosol | 1.21.4.1, 1.4.1.12 | prdD or KNZ77_RS18840 or prdA or prdD or KNZ77_RS18840 or prdA or prdB | -
N2-Acetyl-L-ornithine amidohydrolase | H2O + N-Acetylornithine <-> Acetate + Ornithine | cytosol | 3.5.1.14, 3.5.1.16 | WP_011860644.1 or WP_003435936.1 | -
N-acetyl-L-citrulline amidohydrolase | H2O + N-Acetyl-L-citrulline <-> Acetate + Citrulline | cytosol | 3.5.1.16 | WP_011860644.1 or WP_003435936.1 | -
Carbamoyl-phosphate:L-ornithine carbamoyltransferase | Ornithine + Carbamoylphosphate -> Phosphate + H+ + Citrulline | cytosol | 2.1.3.3 | WP_011861433.1 | -
ATP:N-acetyl-L-glutamate 5-phosphotransferase | ATP + N-Acetyl-L-glutamate <-> ADP + n-acetylglutamyl-phosphate | cytosol | 2.7.2.8 | WP_003435171.1 | -
N-acetyl-L-glutamate-5-semialdehyde:NADP+ 5-oxidoreductase (phosphrylating) | NADPH + H+ + n-acetylglutamyl-phosphate -> NADP + Phosphate + 2-Acetamido-5-oxopentanoate | cytosol | 1.2.1.38 | argC | -
L-arginine carboxy-lyase (agmatine-forming) | L-Arginine + H+ -> CO2 + Agmatine | cytosol | 4.1.1.19 | WP_011860979.1 | -
Agmatine amidinohydrolase | H2O + Agmatine -> Urea + Putrescine | cytosol | 3.5.3.11 | speB | -
Urea:carbon-dioxide ligase (ADP-forming) | ATP + Urea + H2CO3 -> ADP + Phosphate + H+ + Allophanate | cytosol | 6.3.4.6 | - | -
Urea-1-carboxylate amidohydrolase | H2O + 3 H+ + Allophanate -> 2 CO2 + 2 NH3 | cytosol | 3.5.1.54 | pxpB and WP_009896290.1 | -
carboxyspermidine:NADP+ oxidoreductase | NADPH + H+ + Putrescine + L-Aspartate4-semialdehyde -> H2O + NADP + (2S)-2-amino-5-[(3-aminopropyl)amino]pentanoate | cytosol | 1.5.1.-, 1.5.1.43 | - | -
carboxyspermidine carboxy-lyase (spermidine-forming) | (2S)-2-amino-5-[(3-aminopropyl)amino]pentanoate + H+ -> CO2 + Spermidine | cytosol | 4.1.1.-, 4.1.1.96 | - | -
4-Aminobutyraldehyde:NAD+ oxidoreductase | H2O + NADP + 4-Aminobutanal -> NADPH + 2 H+ + GABA | cytosol | 1.2.1.3 | WP_011861492.1 | -
4-aminobutanal:NAD+ 1-oxidoreductase | H2O + NAD + 4-Aminobutanal -> NADH + 2 H+ + GABA | cytosol | 1.2.1.-, 1.2.1.19, 1.2.1.3 | WP_011861492.1 | -
L-glutamate 5-semialdehyde dehydratase (spontaneous) | L-Glutamate5-semialdehyde -> H2O + H+ + 1-Pyrroline-5-carboxylate | cytosol | - | - | -